Path2Models BMID000000142196: Novobiocin biosynthesis
Organism: Streptococcus suis D12
2 reactions and 2 genes.
The model assigns no subsystems; reactions are grouped by the KEGG pathway of their KEGG reaction, so a group may be only a fragment of its pathway. Arrows are two-way because the pipeline did not curate directions.

reaction | equation | compartment | EC | gene rule | PMID
MNXR32524_i: L-tyrosine:2-oxoglutarate aminotransferase | 2-oxoglutarate + L-tyrosine zwitterion <-> 3-(4-hydroxyphenyl)pyruvate + L-glutamate | intracellular | 2.6.1.1, 2.6.1.5, 2.6.1.57, 2.6.1.9 | SSUD12_0967 | -
MNXR4402_i: Prephenate:NAD+ oxidoreductase(decarboxylating) | prephenate + NAD(+) <-> NADH(2-) + CO(2) + 3-(4-hydroxyphenyl)pyruvate | intracellular | 1.3.1.12, 1.3.1.43, 1.3.1.52 | SSUD12_0690 | -